One subsystem of 378_genome (pavan-kumar-s/community_modelling), a genome-scale metabolic model of an organism or community that the file does not name: 4 reactions and 1 gene.

1. D-glucuronate aldose-ketose-isomerase, EC 5.3.1.12
   Glucuronate <=> D-Fructuronate  (cytosol)
   Genes: NODE_2_996474_995080
   KEGG R01482; MetaNetX MNXR100468

2. D-glucuronate aldose-ketose-isomerase, EC 5.3.1.12
   beta-D-Glucuronic acid <=> D-Fructuronate  (cytosol)
   Genes: NODE_2_996474_995080

3. D-Galacturonate aldose-ketose-isomerase, EC 5.3.1.12
   D-Galacturonate <=> D-Tagaturonate  (cytosol)
   Genes: NODE_2_996474_995080
   KEGG R01983; MetaNetX MNXR100469

4. D-Galacturonate aldose-ketose-isomerase, EC 5.3.1.12
   galacturonate <=> D-Tagaturonate  (cytosol)
   Genes: NODE_2_996474_995080

Subsystem: pectin degradation II